One subsystem of BL7 (wtscott31/megasphaera-mjr8396c-gem), a genome-scale metabolic model of an organism or community that the file does not name: 4 reactions and 5 genes.

1. ATP:sulfate adenylyltransferase, EC 2.7.7.4
   ATP + Sulfate <-> PPi + APS  (cytosol)
   Genes: APHX01000023_1_15 and APHX01000023_1_16
   KEGG R00529; MetaNetX MNXR104240

2. AMP,sulfite:acceptor oxidoreductase (adenosine-5'-phosphosulfate-forming), EC 1.8.99.2
   APS + FADH2 -> 2 H+ + AMP + FAD + Sulfite  (cytosol)
   Genes: APHX01000023_1_18
   KEGG R08553; MetaNetX MNXR112091

3. dissimilatory sufite reductase
   3 H+ + NADH + Sulfite + [DsrC]-dithiol-c0 -> 3 H2O + NAD + [DsrC]-trisulfide-c0  (cytosol)
   Genes: APHX01000023_1_13 and APHX01000023_1_14

4. ATP:selenate adenylyltransferase, EC 2.7.7.4
   ATP + Selenate -> PPi + H+ + Adenylylselenate  (cytosol)
   Genes: APHX01000023_1_15 and APHX01000023_1_16
   KEGG R04929; MetaNetX MNXR109227

Subsystem: dissimilatory sulfate reduction I (to hydrogen sufide))